De Novo Triacylglycerol Biosynthesis TG(24:1(15Z)/22:2(13Z,16Z)/20:2(11Z,14Z)) (SMP0145727)

Organism: Mus musculus
Category: Metabolite Pathway / Metabolic

Description
A triglyceride (TG, triacylglycerol, TAG, or triacylglyceride) is an ester derived from glycerol and three fatty acids. Triglycerides are the main constituents of body fat in humans and other animals, as well as vegetable fat. They are also present in the blood to enable the bidirectional transference of adipose fat and blood glucose from the liver, and are a major component of human skin oils. (Wikipedia) De novo biosynthesis of triglycerides is also known as the phosphatidic acid pathway, and it is mainly associated with the liver and adipose tissue. All membrane-localized enzymes are coloured dark green in the image. First, dihydroxyacetone phosphate (or glycerone phosphate) from glycolysis is used by the cytosolic enzyme glycerol-3-phosphate dehydrogenase [NAD(+)] to synthesize sn-glycerol 3-phosphate. Second, the mitochondrial outer membrane enzyme glycerol-3-phosphate acyltransferase esterifies an acyl-group to the sn-1 position of sn-glycerol 3-phosphate to form 1-acyl-sn-glycerol 3-phosphate (lysophosphatidic acid or LPA). The next three steps are localized to the endoplasmic reticulum membrane. The enzyme 1-acyl-sn-glycerol-3-phosphate acyltransferase converts LPA into phosphatidic acid (1,2-diacyl-sn-glycerol 3-phosphate) by esterifying an acyl-group to the sn-2 position of the glycerol backbone. Next, magnesium-dependent phosphatidate phosphatase catalyzes the conversion of phosphatidic acid into diacylglycerol. Last, the enzyme diacylglycerol O-acyltransferase synthesizes triacylglycerol from diacylglycerol and a fatty acyl-CoA.

Proteins
Glycerol-3-phosphate dehydrogenase [NAD(+)], cytoplasmic (Gpd1, P13707)

Metabolites
Coenzyme A; DG(24:1(15Z)/22:2(13Z,16Z)/0:0); Dihydroxyacetone phosphate; Docosadienoyl-CoA; Eicosadienoyl-CoA; Glycerol 3-phosphate; Hydrogen Ion; LysoPA(24:1(15Z)/0:0); NAD; NADH; Nervonoyl-CoA; PA(24:1(15Z)/22:2(13Z,16Z)); Phosphate; TG(24:1(15Z)/22:2(13Z,16Z)/20:2(11Z,14Z)); Water

Reactions among these elements
1. Dihydroxyacetone phosphate + NADH => Glycerol 3-phosphate + NAD; enzyme: Glycerol-3-phosphate dehydrogenase [NAD(+)], cytoplasmic (Gpd1)
2. Nervonoyl-CoA + Glycerol 3-phosphate => Coenzyme A + LysoPA(24:1(15Z)/0:0); enzyme: Glycerol-3-phosphate acyltransferase (Gpam)
3. LysoPA(24:1(15Z)/0:0) + Docosadienoyl-CoA => Coenzyme A + PA(24:1(15Z)/22:2(13Z,16Z)); enzyme: 1-Acyl-sn-glycerol-3-phosphate acyltransferase
4. PA(24:1(15Z)/22:2(13Z,16Z)) + Water => DG(24:1(15Z)/22:2(13Z,16Z)/0:0) + Phosphate; enzyme: Phosphatidate phosphatase
5. DG(24:1(15Z)/22:2(13Z,16Z)/0:0) + Eicosadienoyl-CoA => TG(24:1(15Z)/22:2(13Z,16Z)/20:2(11Z,14Z)) + Coenzyme A; enzyme: Diacylglycerol O-acyltransferase

References
PMID 3027100, PMID 3755721, PMID 3015943, PMID 1721057, PMID 16682971, PMID 16141072, PMID 9299423, PMID 14656967, PMID 15367102, PMID 11792863, PMID 11138012, PMID 9789033